One subsystem of SRR9220198.asm1 (Gibbons-Lab/2021_microbiome_course_data), a genome-scale metabolic model of an organism or community that the file does not name: 7 reactions and 3 genes.
The model file names no subsystems; reactions are grouped by the subsystem or pathway that their identifiers have in BiGG, VMH, KEGG or MetaCyc, so a group may be only a fragment of its pathway.

reaction | equation | compartment | EC | gene rule | PMID
Transport by Glut-5 Transporter into Extracellular Space | D-Glucarate [extracellular space] <-> D-Glucarate [cytosol] | several | - | - | -
Glycerate kinase | ATP + (R)-Glycerate -> 3-Phospho-D-glycerate + ADP + H+ | cytosol | - | k141_11_36 | -
Glycerophosphodiester phosphodiesterase (Glycerophosphocholine) | Sn-Glycero-3-phosphocholine + H2O -> Choline + Glycerol 3-phosphate + H+ | extracellular space | - | k141_23_330 | -
Glycerophosphodiester phosphodiesterase (Glycerophosphoethanolamine) | Glycerophosphoglycerol + H2O -> Glycerol 3-phosphate + Glycerol + H+ | extracellular space | - | k141_23_330 | -
Glycerophosphodiester phosphodiesterase (Glycerophosphoserine) | Glycerophosphoserine + H2O -> Glycerol 3-phosphate + H+ + L-Serine | extracellular space | - | k141_23_330 | -
Glycerophosphodiester phosphodiesterase (Glycerophosphoglycerol) | Glycerophosphoglycerol [extracellular space] + H2O [cytosol] -> Glycerol 3-phosphate [cytosol] + Glycerol [cytosol] + H+ [cytosol] | several | - | k141_23_330 | -
NAD diphosphatase, peroxisomal | H2O + NAD+ <-> AMP + NMN + 2 H+ | cytosol | - | k141_2_539 | -

Subsystem: Lipid Metabolism